ecModel_batch_curated (Yeast-Species-GEMs, ec_yHMPu5000034710_Kluyveromyces_dobzhanskii_GEM): Glycerophospholipid metabolism (part 7 of 8)
Organism: an organism that the file does not name
907 reactions and 36 genes.

692. CL (1-16:0, 2-16:1, 3-16:1, 4-16:1) phospholipase (1-position), mitochondrial membrane, EC 3.5.1.-
   H2O + cardiolipin (1-16:0, 2-16:1, 3-16:1, 4-16:1) => H+ + palmitate + monolysocardiolipin (2-16:1, 3-16:1, 4-16:1)  (mitochondrial membrane)
   Genes: A0A0A8LCN2_9SACH

693. MLCL (1-16:0, 2-16:1, 4-16:1):PC (1-16:0, 2-16:1) acyltransferase, mitochondrial membrane (reversible), EC 2.3.1.23
   cardiolipin (1-16:0, 2-16:1, 3-16:1, 4-16:1) + 1-acylglycerophosphocholine (16:0) => monolysocardiolipin (1-16:0, 2-16:1, 4-16:1) + phosphatidylcholine (1-16:0, 2-16:1)  (mitochondrial membrane)
   Genes: A0A0A8L2M8_9SACH

694. MLCL (1-16:0, 2-16:1, 4-16:1):PC (1-16:1, 2-16:1) acyltransferase, mitochondrial membrane, EC 2.3.1.23
   monolysocardiolipin (1-16:0, 2-16:1, 4-16:1) + phosphatidylcholine (1-16:1, 2-16:1) => cardiolipin (1-16:0, 2-16:1, 3-16:1, 4-16:1) + 1-acylglycerophosphocholine (16:1)  (mitochondrial membrane)
   Genes: A0A0A8L2M8_9SACH

695. MLCL (1-16:0, 2-16:1, 4-16:1):PC (1-16:1, 2-16:1) acyltransferase, mitochondrial membrane (reversible), EC 2.3.1.23
   cardiolipin (1-16:0, 2-16:1, 3-16:1, 4-16:1) + 1-acylglycerophosphocholine (16:1) => monolysocardiolipin (1-16:0, 2-16:1, 4-16:1) + phosphatidylcholine (1-16:1, 2-16:1)  (mitochondrial membrane)
   Genes: A0A0A8L2M8_9SACH

696. MLCL (1-16:0, 2-16:1, 4-16:1):PC (1-18:0, 2-16:1) acyltransferase, mitochondrial membrane, EC 2.3.1.23
   monolysocardiolipin (1-16:0, 2-16:1, 4-16:1) + phosphatidylcholine (1-18:0, 2-16:1) => cardiolipin (1-16:0, 2-16:1, 3-16:1, 4-16:1) + 1-acylglycerophosphocholine (18:0)  (mitochondrial membrane)
   Genes: A0A0A8L2M8_9SACH

697. MLCL (1-16:0, 2-16:1, 4-16:1):PC (1-18:0, 2-16:1) acyltransferase, mitochondrial membrane (reversible), EC 2.3.1.23
   cardiolipin (1-16:0, 2-16:1, 3-16:1, 4-16:1) + 1-acylglycerophosphocholine (18:0) => monolysocardiolipin (1-16:0, 2-16:1, 4-16:1) + phosphatidylcholine (1-18:0, 2-16:1)  (mitochondrial membrane)
   Genes: A0A0A8L2M8_9SACH

698. MLCL (1-16:0, 2-16:1, 4-16:1):PC (1-18:1, 2-16:1) acyltransferase, mitochondrial membrane, EC 2.3.1.23
   monolysocardiolipin (1-16:0, 2-16:1, 4-16:1) + phosphatidylcholine (1-18:1, 2-16:1) => cardiolipin (1-16:0, 2-16:1, 3-16:1, 4-16:1) + 1-acylglycerophosphocholine (18:1)  (mitochondrial membrane)
   Genes: A0A0A8L2M8_9SACH

699. MLCL (1-16:0, 2-16:1, 4-16:1):PC (1-18:1, 2-16:1) acyltransferase, mitochondrial membrane (reversible), EC 2.3.1.23
   cardiolipin (1-16:0, 2-16:1, 3-16:1, 4-16:1) + 1-acylglycerophosphocholine (18:1) => monolysocardiolipin (1-16:0, 2-16:1, 4-16:1) + phosphatidylcholine (1-18:1, 2-16:1)  (mitochondrial membrane)
   Genes: A0A0A8L2M8_9SACH

700. MLCL (1-16:0, 2-16:1, 4-16:1):PC (1-16:0, 2-18:1) acyltransferase, mitochondrial membrane, EC 2.3.1.23
   monolysocardiolipin (1-16:0, 2-16:1, 4-16:1) + phosphatidylcholine (1-16:0, 2-18:1) => cardiolipin (1-16:0, 2-16:1, 3-18:1, 4-16:1) + 1-acylglycerophosphocholine (16:0)  (mitochondrial membrane)
   Genes: A0A0A8L2M8_9SACH

701. MLCL (1-16:0, 2-16:1, 4-16:1):PC (1-16:1, 2-18:1) acyltransferase, mitochondrial membrane (reversible), EC 2.3.1.23
   cardiolipin (1-16:0, 2-16:1, 3-18:1, 4-16:1) + 1-acylglycerophosphocholine (16:1) => monolysocardiolipin (1-16:0, 2-16:1, 4-16:1) + phosphatidylcholine (1-16:1, 2-18:1)  (mitochondrial membrane)
   Genes: A0A0A8L2M8_9SACH

702. MLCL (1-16:0, 2-16:1, 4-16:1):PC (1-16:1, 2-18:1) acyltransferase, mitochondrial membrane, EC 2.3.1.23
   monolysocardiolipin (1-16:0, 2-16:1, 4-16:1) + phosphatidylcholine (1-16:1, 2-18:1) => cardiolipin (1-16:0, 2-16:1, 3-18:1, 4-16:1) + 1-acylglycerophosphocholine (16:1)  (mitochondrial membrane)
   Genes: A0A0A8L2M8_9SACH

703. MLCL (1-16:0, 2-16:1, 4-16:1):PC (1-18:0, 2-18:1) acyltransferase, mitochondrial membrane (reversible), EC 2.3.1.23
   cardiolipin (1-16:0, 2-16:1, 3-18:1, 4-16:1) + 1-acylglycerophosphocholine (18:0) => monolysocardiolipin (1-16:0, 2-16:1, 4-16:1) + phosphatidylcholine (1-18:0, 2-18:1)  (mitochondrial membrane)
   Genes: A0A0A8L2M8_9SACH

704. MLCL (1-16:0, 2-16:1, 4-16:1):PC (1-18:1, 2-18:1) acyltransferase, mitochondrial membrane, EC 2.3.1.23
   monolysocardiolipin (1-16:0, 2-16:1, 4-16:1) + phosphatidylcholine (1-18:1, 2-18:1) => cardiolipin (1-16:0, 2-16:1, 3-18:1, 4-16:1) + 1-acylglycerophosphocholine (18:1)  (mitochondrial membrane)
   Genes: A0A0A8L2M8_9SACH

705. MLCL (1-16:0, 2-16:1, 4-16:1):PC (1-18:1, 2-18:1) acyltransferase, mitochondrial membrane (reversible), EC 2.3.1.23
   cardiolipin (1-16:0, 2-16:1, 3-18:1, 4-16:1) + 1-acylglycerophosphocholine (18:1) => monolysocardiolipin (1-16:0, 2-16:1, 4-16:1) + phosphatidylcholine (1-18:1, 2-18:1)  (mitochondrial membrane)
   Genes: A0A0A8L2M8_9SACH

706. MLCL (2-18:1, 3-16:0, 4-18:1):PC (1-18:1, 2-18:1) acyltransferase, mitochondrial membrane, EC 2.3.1.23
   monolysocardiolipin (2-18:1, 3-16:0, 4-18:1) + phosphatidylcholine (1-18:1, 2-18:1) => 1-acylglycerophosphocholine (18:1) + cardiolipin (1-18:1, 2-18:1, 3-16:0, 4-18:1)  (mitochondrial membrane)
   Genes: A0A0A8L2M8_9SACH

707. MLCL (2-18:1, 3-18:1, 4-16:1):PC (1-18:1, 2-18:1) acyltransferase, mitochondrial membrane (reversible), EC 2.3.1.23
   1-acylglycerophosphocholine (18:1) + cardiolipin (1-18:1, 2-18:1, 3-18:1, 4-16:1) => monolysocardiolipin (2-18:1, 3-18:1, 4-16:1) + phosphatidylcholine (1-18:1, 2-18:1)  (mitochondrial membrane)
   Genes: A0A0A8L2M8_9SACH

708. MLCL (2-18:1, 3-16:1, 4-18:1):PC (1-18:1, 2-18:1) acyltransferase, mitochondrial membrane, EC 2.3.1.23
   monolysocardiolipin (2-18:1, 3-16:1, 4-18:1) + phosphatidylcholine (1-18:1, 2-18:1) => 1-acylglycerophosphocholine (18:1) + cardiolipin (1-18:1, 2-18:1, 3-16:1, 4-18:1)  (mitochondrial membrane)
   Genes: A0A0A8L2M8_9SACH

709. MLCL (2-18:1, 3-16:0, 4-18:1):PC (1-18:1, 2-18:1) acyltransferase, mitochondrial membrane (reversible), EC 2.3.1.23
   1-acylglycerophosphocholine (18:1) + cardiolipin (1-18:1, 2-18:1, 3-16:0, 4-18:1) => monolysocardiolipin (2-18:1, 3-16:0, 4-18:1) + phosphatidylcholine (1-18:1, 2-18:1)  (mitochondrial membrane)
   Genes: A0A0A8L2M8_9SACH

710. MLCL (1-16:0, 2-16:1, 4-18:1):PC (1-18:1, 2-18:1) acyltransferase, mitochondrial membrane, EC 2.3.1.23
   monolysocardiolipin (1-16:0, 2-16:1, 4-18:1) + phosphatidylcholine (1-18:1, 2-18:1) => 1-acylglycerophosphocholine (18:1) + cardiolipin (1-16:0, 2-16:1, 3-18:1, 4-18:1)  (mitochondrial membrane)
   Genes: A0A0A8L2M8_9SACH

711. MLCL (2-18:1, 3-16:1, 4-18:1):PC (1-18:1, 2-18:1) acyltransferase, mitochondrial membrane (reversible), EC 2.3.1.23
   1-acylglycerophosphocholine (18:1) + cardiolipin (1-18:1, 2-18:1, 3-16:1, 4-18:1) => monolysocardiolipin (2-18:1, 3-16:1, 4-18:1) + phosphatidylcholine (1-18:1, 2-18:1)  (mitochondrial membrane)
   Genes: A0A0A8L2M8_9SACH

712. MLCL (2-18:1, 3-16:1, 4-18:1):PC (1-16:0, 2-18:1) acyltransferase, mitochondrial membrane, EC 2.3.1.23
   monolysocardiolipin (2-18:1, 3-16:1, 4-18:1) + phosphatidylcholine (1-16:0, 2-18:1) => 1-acylglycerophosphocholine (16:0) + cardiolipin (1-18:1, 2-18:1, 3-16:1, 4-18:1)  (mitochondrial membrane)
   Genes: A0A0A8L2M8_9SACH

713. MLCL (2-18:1, 3-16:1, 4-18:1):PC (1-16:0, 2-18:1) acyltransferase, mitochondrial membrane (reversible), EC 2.3.1.23
   1-acylglycerophosphocholine (16:0) + cardiolipin (1-18:1, 2-18:1, 3-16:1, 4-18:1) => monolysocardiolipin (2-18:1, 3-16:1, 4-18:1) + phosphatidylcholine (1-16:0, 2-18:1)  (mitochondrial membrane)
   Genes: A0A0A8L2M8_9SACH

714. MLCL (2-18:1, 3-16:1, 4-18:1):PC (1-16:1, 2-18:1) acyltransferase, mitochondrial membrane, EC 2.3.1.23
   monolysocardiolipin (2-18:1, 3-16:1, 4-18:1) + phosphatidylcholine (1-16:1, 2-18:1) => 1-acylglycerophosphocholine (16:1) + cardiolipin (1-18:1, 2-18:1, 3-16:1, 4-18:1)  (mitochondrial membrane)
   Genes: A0A0A8L2M8_9SACH

715. MLCL (2-18:1, 3-16:1, 4-18:1):PC (1-16:1, 2-18:1) acyltransferase, mitochondrial membrane (reversible), EC 2.3.1.23
   1-acylglycerophosphocholine (16:1) + cardiolipin (1-18:1, 2-18:1, 3-16:1, 4-18:1) => monolysocardiolipin (2-18:1, 3-16:1, 4-18:1) + phosphatidylcholine (1-16:1, 2-18:1)  (mitochondrial membrane)
   Genes: A0A0A8L2M8_9SACH

716. MLCL (1-16:0, 2-16:1, 4-18:1):PC (1-16:1, 2-18:1) acyltransferase, mitochondrial membrane, EC 2.3.1.23
   monolysocardiolipin (1-16:0, 2-16:1, 4-18:1) + phosphatidylcholine (1-16:1, 2-18:1) => 1-acylglycerophosphocholine (16:1) + cardiolipin (1-16:0, 2-16:1, 3-18:1, 4-18:1)  (mitochondrial membrane)
   Genes: A0A0A8L2M8_9SACH

717. MLCL (1-16:0, 2-16:1, 4-18:1):PC (1-16:1, 2-16:1) acyltransferase, mitochondrial membrane (reversible), EC 2.3.1.23
   cardiolipin (1-16:0, 2-16:1, 3-16:1, 4-18:1) + 1-acylglycerophosphocholine (16:1) => monolysocardiolipin (1-16:0, 2-16:1, 4-18:1) + phosphatidylcholine (1-16:1, 2-16:1)  (mitochondrial membrane)
   Genes: A0A0A8L2M8_9SACH

718. MLCL (1-16:0, 2-16:1, 4-18:1):PC (1-16:0, 2-16:1) acyltransferase, mitochondrial membrane, EC 2.3.1.23
   monolysocardiolipin (1-16:0, 2-16:1, 4-18:1) + phosphatidylcholine (1-16:0, 2-16:1) => cardiolipin (1-16:0, 2-16:1, 3-16:1, 4-18:1) + 1-acylglycerophosphocholine (16:0)  (mitochondrial membrane)
   Genes: A0A0A8L2M8_9SACH

719. CL (1-16:0, 2-16:1, 3-16:1, 4-18:1) phospholipase (1-position), mitochondrial membrane, EC 3.5.1.-
   H2O + cardiolipin (1-16:0, 2-16:1, 3-16:1, 4-18:1) => H+ + palmitate + monolysocardiolipin (2-16:1, 3-16:1, 4-18:1)  (mitochondrial membrane)
   Genes: A0A0A8LCN2_9SACH

720. MLCL (1-16:0, 2-16:1, 4-18:1):PC (1-16:0, 2-16:1) acyltransferase, mitochondrial membrane (reversible), EC 2.3.1.23
   cardiolipin (1-16:0, 2-16:1, 3-16:1, 4-18:1) + 1-acylglycerophosphocholine (16:0) => monolysocardiolipin (1-16:0, 2-16:1, 4-18:1) + phosphatidylcholine (1-16:0, 2-16:1)  (mitochondrial membrane)
   Genes: A0A0A8L2M8_9SACH

721. MLCL (1-16:0, 2-16:1, 4-18:1):PC (1-16:1, 2-16:1) acyltransferase, mitochondrial membrane, EC 2.3.1.23
   monolysocardiolipin (1-16:0, 2-16:1, 4-18:1) + phosphatidylcholine (1-16:1, 2-16:1) => cardiolipin (1-16:0, 2-16:1, 3-16:1, 4-18:1) + 1-acylglycerophosphocholine (16:1)  (mitochondrial membrane)
   Genes: A0A0A8L2M8_9SACH

722. MLCL (1-16:0, 2-16:1, 4-18:1):PC (1-18:0, 2-16:1) acyltransferase, mitochondrial membrane (reversible), EC 2.3.1.23
   cardiolipin (1-16:0, 2-16:1, 3-16:1, 4-18:1) + 1-acylglycerophosphocholine (18:0) => monolysocardiolipin (1-16:0, 2-16:1, 4-18:1) + phosphatidylcholine (1-18:0, 2-16:1)  (mitochondrial membrane)
   Genes: A0A0A8L2M8_9SACH

723. MLCL (1-16:0, 2-16:1, 4-18:1):PC (1-18:0, 2-16:1) acyltransferase, mitochondrial membrane, EC 2.3.1.23
   monolysocardiolipin (1-16:0, 2-16:1, 4-18:1) + phosphatidylcholine (1-18:0, 2-16:1) => cardiolipin (1-16:0, 2-16:1, 3-16:1, 4-18:1) + 1-acylglycerophosphocholine (18:0)  (mitochondrial membrane)
   Genes: A0A0A8L2M8_9SACH

724. MLCL (1-16:0, 2-16:1, 4-18:1):PC (1-18:1, 2-16:1) acyltransferase, mitochondrial membrane (reversible), EC 2.3.1.23
   cardiolipin (1-16:0, 2-16:1, 3-16:1, 4-18:1) + 1-acylglycerophosphocholine (18:1) => monolysocardiolipin (1-16:0, 2-16:1, 4-18:1) + phosphatidylcholine (1-18:1, 2-16:1)  (mitochondrial membrane)
   Genes: A0A0A8L2M8_9SACH

725. MLCL (1-16:0, 2-16:1, 4-18:1):PC (1-18:1, 2-16:1) acyltransferase, mitochondrial membrane, EC 2.3.1.23
   monolysocardiolipin (1-16:0, 2-16:1, 4-18:1) + phosphatidylcholine (1-18:1, 2-16:1) => cardiolipin (1-16:0, 2-16:1, 3-16:1, 4-18:1) + 1-acylglycerophosphocholine (18:1)  (mitochondrial membrane)
   Genes: A0A0A8L2M8_9SACH

726. MLCL (1-16:0, 2-16:1, 4-18:1):PC (1-18:1, 2-18:1) acyltransferase, mitochondrial membrane (reversible), EC 2.3.1.23
   1-acylglycerophosphocholine (18:1) + cardiolipin (1-16:0, 2-16:1, 3-18:1, 4-18:1) => monolysocardiolipin (1-16:0, 2-16:1, 4-18:1) + phosphatidylcholine (1-18:1, 2-18:1)  (mitochondrial membrane)
   Genes: A0A0A8L2M8_9SACH

727. MLCL (1-16:0, 2-16:1, 4-18:1):PC (1-16:0, 2-18:1) acyltransferase, mitochondrial membrane, EC 2.3.1.23
   monolysocardiolipin (1-16:0, 2-16:1, 4-18:1) + phosphatidylcholine (1-16:0, 2-18:1) => 1-acylglycerophosphocholine (16:0) + cardiolipin (1-16:0, 2-16:1, 3-18:1, 4-18:1)  (mitochondrial membrane)
   Genes: A0A0A8L2M8_9SACH

728. MLCL (1-16:0, 2-16:1, 4-18:1):PC (1-16:0, 2-18:1) acyltransferase, mitochondrial membrane (reversible), EC 2.3.1.23
   1-acylglycerophosphocholine (16:0) + cardiolipin (1-16:0, 2-16:1, 3-18:1, 4-18:1) => monolysocardiolipin (1-16:0, 2-16:1, 4-18:1) + phosphatidylcholine (1-16:0, 2-18:1)  (mitochondrial membrane)
   Genes: A0A0A8L2M8_9SACH

729. MLCL (1-16:0, 2-16:1, 4-18:1):PC (1-18:0, 2-18:1) acyltransferase, mitochondrial membrane, EC 2.3.1.23
   monolysocardiolipin (1-16:0, 2-16:1, 4-18:1) + phosphatidylcholine (1-18:0, 2-18:1) => 1-acylglycerophosphocholine (18:0) + cardiolipin (1-16:0, 2-16:1, 3-18:1, 4-18:1)  (mitochondrial membrane)
   Genes: A0A0A8L2M8_9SACH

730. MLCL (2-18:1, 3-16:0, 4-18:1):PC (1-18:0, 2-18:1) acyltransferase, mitochondrial membrane (reversible), EC 2.3.1.23
   1-acylglycerophosphocholine (18:0) + cardiolipin (1-18:1, 2-18:1, 3-16:0, 4-18:1) => monolysocardiolipin (2-18:1, 3-16:0, 4-18:1) + phosphatidylcholine (1-18:0, 2-18:1)  (mitochondrial membrane)
   Genes: A0A0A8L2M8_9SACH

731. MLCL (1-16:1, 2-16:1, 4-18:1):PC (1-18:0, 2-18:1) acyltransferase, mitochondrial membrane, EC 2.3.1.23
   monolysocardiolipin (1-16:1, 2-16:1, 4-18:1) + phosphatidylcholine (1-18:0, 2-18:1) => 1-acylglycerophosphocholine (18:0) + cardiolipin (1-16:1, 2-16:1, 3-18:1, 4-18:1)  (mitochondrial membrane)
   Genes: A0A0A8L2M8_9SACH

732. MLCL (2-18:1, 3-16:1, 4-18:1):PC (1-18:0, 2-18:1) acyltransferase, mitochondrial membrane (reversible), EC 2.3.1.23
   1-acylglycerophosphocholine (18:0) + cardiolipin (1-18:1, 2-18:1, 3-16:1, 4-18:1) => monolysocardiolipin (2-18:1, 3-16:1, 4-18:1) + phosphatidylcholine (1-18:0, 2-18:1)  (mitochondrial membrane)
   Genes: A0A0A8L2M8_9SACH

733. MLCL (1-18:0, 2-16:1, 4-16:1):PC (1-18:0, 2-18:1) acyltransferase, mitochondrial membrane, EC 2.3.1.23
   monolysocardiolipin (1-18:0, 2-16:1, 4-16:1) + phosphatidylcholine (1-18:0, 2-18:1) => cardiolipin (1-18:0, 2-16:1, 3-18:1, 4-16:1) + 1-acylglycerophosphocholine (18:0)  (mitochondrial membrane)
   Genes: A0A0A8L2M8_9SACH

734. CL (1-18:0, 2-16:1, 3-18:1, 4-16:1) phospholipase (1-position), mitochondrial membrane, EC 3.5.1.-
   H2O + cardiolipin (1-18:0, 2-16:1, 3-18:1, 4-16:1) => H+ + monolysocardiolipin (2-16:1, 3-18:1, 4-16:1) + stearate  (mitochondrial membrane)
   Genes: A0A0A8LCN2_9SACH

735. MLCL (1-18:0, 2-16:1, 4-16:1):PC (1-16:0, 2-18:1) acyltransferase, mitochondrial membrane (reversible), EC 2.3.1.23
   cardiolipin (1-18:0, 2-16:1, 3-18:1, 4-16:1) + 1-acylglycerophosphocholine (16:0) => monolysocardiolipin (1-18:0, 2-16:1, 4-16:1) + phosphatidylcholine (1-16:0, 2-18:1)  (mitochondrial membrane)
   Genes: A0A0A8L2M8_9SACH

736. MLCL (1-18:0, 2-16:1, 4-16:1):PC (1-16:0, 2-16:1) acyltransferase, mitochondrial membrane, EC 2.3.1.23
   monolysocardiolipin (1-18:0, 2-16:1, 4-16:1) + phosphatidylcholine (1-16:0, 2-16:1) => cardiolipin (1-18:0, 2-16:1, 3-16:1, 4-16:1) + 1-acylglycerophosphocholine (16:0)  (mitochondrial membrane)
   Genes: A0A0A8L2M8_9SACH

737. CL (1-18:0, 2-16:1, 3-16:1, 4-16:1) phospholipase (1-position), mitochondrial membrane, EC 3.5.1.-
   H2O + cardiolipin (1-18:0, 2-16:1, 3-16:1, 4-16:1) => H+ + monolysocardiolipin (2-16:1, 3-16:1, 4-16:1) + stearate  (mitochondrial membrane)
   Genes: A0A0A8LCN2_9SACH

738. MLCL (1-18:0, 2-16:1, 4-16:1):PC (1-16:0, 2-16:1) acyltransferase, mitochondrial membrane (reversible), EC 2.3.1.23
   cardiolipin (1-18:0, 2-16:1, 3-16:1, 4-16:1) + 1-acylglycerophosphocholine (16:0) => monolysocardiolipin (1-18:0, 2-16:1, 4-16:1) + phosphatidylcholine (1-16:0, 2-16:1)  (mitochondrial membrane)
   Genes: A0A0A8L2M8_9SACH

739. MLCL (1-18:0, 2-16:1, 4-16:1):PC (1-16:1, 2-16:1) acyltransferase, mitochondrial membrane, EC 2.3.1.23
   monolysocardiolipin (1-18:0, 2-16:1, 4-16:1) + phosphatidylcholine (1-16:1, 2-16:1) => cardiolipin (1-18:0, 2-16:1, 3-16:1, 4-16:1) + 1-acylglycerophosphocholine (16:1)  (mitochondrial membrane)
   Genes: A0A0A8L2M8_9SACH

740. MLCL (1-18:0, 2-16:1, 4-16:1):PC (1-16:1, 2-16:1) acyltransferase, mitochondrial membrane (reversible), EC 2.3.1.23
   cardiolipin (1-18:0, 2-16:1, 3-16:1, 4-16:1) + 1-acylglycerophosphocholine (16:1) => monolysocardiolipin (1-18:0, 2-16:1, 4-16:1) + phosphatidylcholine (1-16:1, 2-16:1)  (mitochondrial membrane)
   Genes: A0A0A8L2M8_9SACH

741. MLCL (1-18:0, 2-16:1, 4-16:1):PC (1-18:0, 2-16:1) acyltransferase, mitochondrial membrane, EC 2.3.1.23
   monolysocardiolipin (1-18:0, 2-16:1, 4-16:1) + phosphatidylcholine (1-18:0, 2-16:1) => cardiolipin (1-18:0, 2-16:1, 3-16:1, 4-16:1) + 1-acylglycerophosphocholine (18:0)  (mitochondrial membrane)
   Genes: A0A0A8L2M8_9SACH

742. MLCL (1-18:0, 2-16:1, 4-16:1):PC (1-18:0, 2-16:1) acyltransferase, mitochondrial membrane (reversible), EC 2.3.1.23
   cardiolipin (1-18:0, 2-16:1, 3-16:1, 4-16:1) + 1-acylglycerophosphocholine (18:0) => monolysocardiolipin (1-18:0, 2-16:1, 4-16:1) + phosphatidylcholine (1-18:0, 2-16:1)  (mitochondrial membrane)
   Genes: A0A0A8L2M8_9SACH

743. MLCL (1-18:0, 2-16:1, 4-16:1):PC (1-18:1, 2-16:1) acyltransferase, mitochondrial membrane, EC 2.3.1.23
   monolysocardiolipin (1-18:0, 2-16:1, 4-16:1) + phosphatidylcholine (1-18:1, 2-16:1) => cardiolipin (1-18:0, 2-16:1, 3-16:1, 4-16:1) + 1-acylglycerophosphocholine (18:1)  (mitochondrial membrane)
   Genes: A0A0A8L2M8_9SACH

744. MLCL (1-18:0, 2-16:1, 4-16:1):PC (1-18:1, 2-16:1) acyltransferase, mitochondrial membrane (reversible), EC 2.3.1.23
   cardiolipin (1-18:0, 2-16:1, 3-16:1, 4-16:1) + 1-acylglycerophosphocholine (18:1) => monolysocardiolipin (1-18:0, 2-16:1, 4-16:1) + phosphatidylcholine (1-18:1, 2-16:1)  (mitochondrial membrane)
   Genes: A0A0A8L2M8_9SACH

745. MLCL (1-18:0, 2-16:1, 4-16:1):PC (1-16:0, 2-18:1) acyltransferase, mitochondrial membrane, EC 2.3.1.23
   monolysocardiolipin (1-18:0, 2-16:1, 4-16:1) + phosphatidylcholine (1-16:0, 2-18:1) => cardiolipin (1-18:0, 2-16:1, 3-18:1, 4-16:1) + 1-acylglycerophosphocholine (16:0)  (mitochondrial membrane)
   Genes: A0A0A8L2M8_9SACH

746. MLCL (1-18:0, 2-16:1, 4-16:1):PC (1-16:1, 2-18:1) acyltransferase, mitochondrial membrane (reversible), EC 2.3.1.23
   cardiolipin (1-18:0, 2-16:1, 3-18:1, 4-16:1) + 1-acylglycerophosphocholine (16:1) => monolysocardiolipin (1-18:0, 2-16:1, 4-16:1) + phosphatidylcholine (1-16:1, 2-18:1)  (mitochondrial membrane)
   Genes: A0A0A8L2M8_9SACH

747. MLCL (1-18:0, 2-16:1, 4-16:1):PC (1-16:1, 2-18:1) acyltransferase, mitochondrial membrane, EC 2.3.1.23
   monolysocardiolipin (1-18:0, 2-16:1, 4-16:1) + phosphatidylcholine (1-16:1, 2-18:1) => cardiolipin (1-18:0, 2-16:1, 3-18:1, 4-16:1) + 1-acylglycerophosphocholine (16:1)  (mitochondrial membrane)
   Genes: A0A0A8L2M8_9SACH

748. MLCL (1-18:0, 2-16:1, 4-16:1):PC (1-18:0, 2-18:1) acyltransferase, mitochondrial membrane (reversible), EC 2.3.1.23
   cardiolipin (1-18:0, 2-16:1, 3-18:1, 4-16:1) + 1-acylglycerophosphocholine (18:0) => monolysocardiolipin (1-18:0, 2-16:1, 4-16:1) + phosphatidylcholine (1-18:0, 2-18:1)  (mitochondrial membrane)
   Genes: A0A0A8L2M8_9SACH

749. MLCL (1-18:0, 2-16:1, 4-16:1):PC (1-18:1, 2-18:1) acyltransferase, mitochondrial membrane, EC 2.3.1.23
   monolysocardiolipin (1-18:0, 2-16:1, 4-16:1) + phosphatidylcholine (1-18:1, 2-18:1) => cardiolipin (1-18:0, 2-16:1, 3-18:1, 4-16:1) + 1-acylglycerophosphocholine (18:1)  (mitochondrial membrane)
   Genes: A0A0A8L2M8_9SACH

750. MLCL (1-18:0, 2-16:1, 4-16:1):PC (1-18:1, 2-18:1) acyltransferase, mitochondrial membrane (reversible), EC 2.3.1.23
   cardiolipin (1-18:0, 2-16:1, 3-18:1, 4-16:1) + 1-acylglycerophosphocholine (18:1) => monolysocardiolipin (1-18:0, 2-16:1, 4-16:1) + phosphatidylcholine (1-18:1, 2-18:1)  (mitochondrial membrane)
   Genes: A0A0A8L2M8_9SACH

751. MLCL (1-16:1, 2-16:1, 4-18:1):PC (1-18:1, 2-18:1) acyltransferase, mitochondrial membrane, EC 2.3.1.23
   monolysocardiolipin (1-16:1, 2-16:1, 4-18:1) + phosphatidylcholine (1-18:1, 2-18:1) => 1-acylglycerophosphocholine (18:1) + cardiolipin (1-16:1, 2-16:1, 3-18:1, 4-18:1)  (mitochondrial membrane)
   Genes: A0A0A8L2M8_9SACH

752. MLCL (1-16:1, 2-16:1, 4-18:1):PC (1-18:1, 2-18:1) acyltransferase, mitochondrial membrane (reversible), EC 2.3.1.23
   1-acylglycerophosphocholine (18:1) + cardiolipin (1-16:1, 2-16:1, 3-18:1, 4-18:1) => monolysocardiolipin (1-16:1, 2-16:1, 4-18:1) + phosphatidylcholine (1-18:1, 2-18:1)  (mitochondrial membrane)
   Genes: A0A0A8L2M8_9SACH

753. MLCL (1-16:1, 2-16:1, 4-18:1):PC (1-16:1, 2-18:1) acyltransferase, mitochondrial membrane, EC 2.3.1.23
   monolysocardiolipin (1-16:1, 2-16:1, 4-18:1) + phosphatidylcholine (1-16:1, 2-18:1) => 1-acylglycerophosphocholine (16:1) + cardiolipin (1-16:1, 2-16:1, 3-18:1, 4-18:1)  (mitochondrial membrane)
   Genes: A0A0A8L2M8_9SACH

754. MLCL (1-16:0, 2-16:1, 4-18:1):PC (1-16:1, 2-18:1) acyltransferase, mitochondrial membrane (reversible), EC 2.3.1.23
   1-acylglycerophosphocholine (16:1) + cardiolipin (1-16:0, 2-16:1, 3-18:1, 4-18:1) => monolysocardiolipin (1-16:0, 2-16:1, 4-18:1) + phosphatidylcholine (1-16:1, 2-18:1)  (mitochondrial membrane)
   Genes: A0A0A8L2M8_9SACH

755. MLCL (1-18:0, 2-16:1, 4-18:1):PC (1-16:1, 2-18:1) acyltransferase, mitochondrial membrane, EC 2.3.1.23
   monolysocardiolipin (1-18:0, 2-16:1, 4-18:1) + phosphatidylcholine (1-16:1, 2-18:1) => 1-acylglycerophosphocholine (16:1) + cardiolipin (1-18:0, 2-16:1, 3-18:1, 4-18:1)  (mitochondrial membrane)
   Genes: A0A0A8L2M8_9SACH

756. MLCL (1-16:1, 2-16:1, 4-18:1):PC (1-16:1, 2-18:1) acyltransferase, mitochondrial membrane (reversible), EC 2.3.1.23
   1-acylglycerophosphocholine (16:1) + cardiolipin (1-16:1, 2-16:1, 3-18:1, 4-18:1) => monolysocardiolipin (1-16:1, 2-16:1, 4-18:1) + phosphatidylcholine (1-16:1, 2-18:1)  (mitochondrial membrane)
   Genes: A0A0A8L2M8_9SACH

757. MLCL (1-18:1, 2-16:1, 4-18:1):PC (1-16:1, 2-18:1) acyltransferase, mitochondrial membrane, EC 2.3.1.23
   monolysocardiolipin (1-18:1, 2-16:1, 4-18:1) + phosphatidylcholine (1-16:1, 2-18:1) => 1-acylglycerophosphocholine (16:1) + cardiolipin (1-18:1, 2-16:1, 3-18:1, 4-18:1)  (mitochondrial membrane)
   Genes: A0A0A8L2M8_9SACH

758. MLCL (1-18:0, 2-16:1, 4-18:1):PC (1-16:1, 2-16:1) acyltransferase, mitochondrial membrane (reversible), EC 2.3.1.23
   cardiolipin (1-18:0, 2-16:1, 3-16:1, 4-18:1) + 1-acylglycerophosphocholine (16:1) => monolysocardiolipin (1-18:0, 2-16:1, 4-18:1) + phosphatidylcholine (1-16:1, 2-16:1)  (mitochondrial membrane)
   Genes: A0A0A8L2M8_9SACH

759. MLCL (1-18:0, 2-16:1, 4-18:1):PC (1-16:0, 2-16:1) acyltransferase, mitochondrial membrane, EC 2.3.1.23
   monolysocardiolipin (1-18:0, 2-16:1, 4-18:1) + phosphatidylcholine (1-16:0, 2-16:1) => cardiolipin (1-18:0, 2-16:1, 3-16:1, 4-18:1) + 1-acylglycerophosphocholine (16:0)  (mitochondrial membrane)
   Genes: A0A0A8L2M8_9SACH

760. CL (1-18:0, 2-16:1, 3-16:1, 4-18:1) phospholipase (1-position), mitochondrial membrane, EC 3.5.1.-
   H2O + cardiolipin (1-18:0, 2-16:1, 3-16:1, 4-18:1) => H+ + monolysocardiolipin (2-16:1, 3-16:1, 4-18:1) + stearate  (mitochondrial membrane)
   Genes: A0A0A8LCN2_9SACH

761. MLCL (1-18:0, 2-16:1, 4-18:1):PC (1-16:0, 2-16:1) acyltransferase, mitochondrial membrane (reversible), EC 2.3.1.23
   cardiolipin (1-18:0, 2-16:1, 3-16:1, 4-18:1) + 1-acylglycerophosphocholine (16:0) => monolysocardiolipin (1-18:0, 2-16:1, 4-18:1) + phosphatidylcholine (1-16:0, 2-16:1)  (mitochondrial membrane)
   Genes: A0A0A8L2M8_9SACH

762. MLCL (1-18:0, 2-16:1, 4-18:1):PC (1-16:1, 2-16:1) acyltransferase, mitochondrial membrane, EC 2.3.1.23
   monolysocardiolipin (1-18:0, 2-16:1, 4-18:1) + phosphatidylcholine (1-16:1, 2-16:1) => cardiolipin (1-18:0, 2-16:1, 3-16:1, 4-18:1) + 1-acylglycerophosphocholine (16:1)  (mitochondrial membrane)
   Genes: A0A0A8L2M8_9SACH

763. MLCL (1-18:0, 2-16:1, 4-18:1):PC (1-18:0, 2-16:1) acyltransferase, mitochondrial membrane (reversible), EC 2.3.1.23
   cardiolipin (1-18:0, 2-16:1, 3-16:1, 4-18:1) + 1-acylglycerophosphocholine (18:0) => monolysocardiolipin (1-18:0, 2-16:1, 4-18:1) + phosphatidylcholine (1-18:0, 2-16:1)  (mitochondrial membrane)
   Genes: A0A0A8L2M8_9SACH

764. MLCL (1-18:0, 2-16:1, 4-18:1):PC (1-18:0, 2-16:1) acyltransferase, mitochondrial membrane, EC 2.3.1.23
   monolysocardiolipin (1-18:0, 2-16:1, 4-18:1) + phosphatidylcholine (1-18:0, 2-16:1) => cardiolipin (1-18:0, 2-16:1, 3-16:1, 4-18:1) + 1-acylglycerophosphocholine (18:0)  (mitochondrial membrane)
   Genes: A0A0A8L2M8_9SACH

765. MLCL (1-18:0, 2-16:1, 4-18:1):PC (1-18:1, 2-16:1) acyltransferase, mitochondrial membrane (reversible), EC 2.3.1.23
   cardiolipin (1-18:0, 2-16:1, 3-16:1, 4-18:1) + 1-acylglycerophosphocholine (18:1) => monolysocardiolipin (1-18:0, 2-16:1, 4-18:1) + phosphatidylcholine (1-18:1, 2-16:1)  (mitochondrial membrane)
   Genes: A0A0A8L2M8_9SACH

766. MLCL (1-18:0, 2-16:1, 4-18:1):PC (1-18:1, 2-16:1) acyltransferase, mitochondrial membrane, EC 2.3.1.23
   monolysocardiolipin (1-18:0, 2-16:1, 4-18:1) + phosphatidylcholine (1-18:1, 2-16:1) => cardiolipin (1-18:0, 2-16:1, 3-16:1, 4-18:1) + 1-acylglycerophosphocholine (18:1)  (mitochondrial membrane)
   Genes: A0A0A8L2M8_9SACH

767. MLCL (1-18:0, 2-16:1, 4-18:1):PC (1-18:1, 2-18:1) acyltransferase, mitochondrial membrane (reversible), EC 2.3.1.23
   1-acylglycerophosphocholine (18:1) + cardiolipin (1-18:0, 2-16:1, 3-18:1, 4-18:1) => monolysocardiolipin (1-18:0, 2-16:1, 4-18:1) + phosphatidylcholine (1-18:1, 2-18:1)  (mitochondrial membrane)
   Genes: A0A0A8L2M8_9SACH

768. MLCL (1-18:0, 2-16:1, 4-18:1):PC (1-16:0, 2-18:1) acyltransferase, mitochondrial membrane, EC 2.3.1.23
   monolysocardiolipin (1-18:0, 2-16:1, 4-18:1) + phosphatidylcholine (1-16:0, 2-18:1) => 1-acylglycerophosphocholine (16:0) + cardiolipin (1-18:0, 2-16:1, 3-18:1, 4-18:1)  (mitochondrial membrane)
   Genes: A0A0A8L2M8_9SACH

769. MLCL (1-16:1, 2-16:1, 4-18:1):PC (1-16:0, 2-18:1) acyltransferase, mitochondrial membrane (reversible), EC 2.3.1.23
   1-acylglycerophosphocholine (16:0) + cardiolipin (1-16:1, 2-16:1, 3-18:1, 4-18:1) => monolysocardiolipin (1-16:1, 2-16:1, 4-18:1) + phosphatidylcholine (1-16:0, 2-18:1)  (mitochondrial membrane)
   Genes: A0A0A8L2M8_9SACH

770. MLCL (1-16:0, 2-18:1, 4-16:1):PC (1-16:0, 2-18:1) acyltransferase, mitochondrial membrane, EC 2.3.1.23
   monolysocardiolipin (1-16:0, 2-18:1, 4-16:1) + phosphatidylcholine (1-16:0, 2-18:1) => cardiolipin (1-16:0, 2-18:1, 3-18:1, 4-16:1) + 1-acylglycerophosphocholine (16:0)  (mitochondrial membrane)
   Genes: A0A0A8L2M8_9SACH

771. CL (1-16:0, 2-18:1, 3-18:1, 4-16:1) phospholipase (1-position), mitochondrial membrane, EC 3.5.1.-
   H2O + cardiolipin (1-16:0, 2-18:1, 3-18:1, 4-16:1) => H+ + palmitate + monolysocardiolipin (2-18:1, 3-18:1, 4-16:1)  (mitochondrial membrane)
   Genes: A0A0A8LCN2_9SACH

772. MLCL (1-16:0, 2-18:1, 4-16:1):PC (1-16:0, 2-18:1) acyltransferase, mitochondrial membrane (reversible), EC 2.3.1.23
   cardiolipin (1-16:0, 2-18:1, 3-18:1, 4-16:1) + 1-acylglycerophosphocholine (16:0) => monolysocardiolipin (1-16:0, 2-18:1, 4-16:1) + phosphatidylcholine (1-16:0, 2-18:1)  (mitochondrial membrane)
   Genes: A0A0A8L2M8_9SACH

773. MLCL (1-16:0, 2-18:1, 4-16:1):PC (1-16:0, 2-16:1) acyltransferase, mitochondrial membrane, EC 2.3.1.23
   monolysocardiolipin (1-16:0, 2-18:1, 4-16:1) + phosphatidylcholine (1-16:0, 2-16:1) => cardiolipin (1-16:0, 2-18:1, 3-16:1, 4-16:1) + 1-acylglycerophosphocholine (16:0)  (mitochondrial membrane)
   Genes: A0A0A8L2M8_9SACH

774. CL (1-16:0, 2-18:1, 3-16:1, 4-16:1) phospholipase (1-position), mitochondrial membrane, EC 3.5.1.-
   H2O + cardiolipin (1-16:0, 2-18:1, 3-16:1, 4-16:1) => H+ + palmitate + monolysocardiolipin (2-18:1, 3-16:1, 4-16:1)  (mitochondrial membrane)
   Genes: A0A0A8LCN2_9SACH

775. MLCL (1-16:0, 2-18:1, 4-16:1):PC (1-16:0, 2-16:1) acyltransferase, mitochondrial membrane (reversible), EC 2.3.1.23
   cardiolipin (1-16:0, 2-18:1, 3-16:1, 4-16:1) + 1-acylglycerophosphocholine (16:0) => monolysocardiolipin (1-16:0, 2-18:1, 4-16:1) + phosphatidylcholine (1-16:0, 2-16:1)  (mitochondrial membrane)
   Genes: A0A0A8L2M8_9SACH

776. MLCL (1-16:0, 2-18:1, 4-16:1):PC (1-16:1, 2-16:1) acyltransferase, mitochondrial membrane, EC 2.3.1.23
   monolysocardiolipin (1-16:0, 2-18:1, 4-16:1) + phosphatidylcholine (1-16:1, 2-16:1) => cardiolipin (1-16:0, 2-18:1, 3-16:1, 4-16:1) + 1-acylglycerophosphocholine (16:1)  (mitochondrial membrane)
   Genes: A0A0A8L2M8_9SACH

777. MLCL (1-16:0, 2-18:1, 4-16:1):PC (1-16:1, 2-16:1) acyltransferase, mitochondrial membrane (reversible), EC 2.3.1.23
   cardiolipin (1-16:0, 2-18:1, 3-16:1, 4-16:1) + 1-acylglycerophosphocholine (16:1) => monolysocardiolipin (1-16:0, 2-18:1, 4-16:1) + phosphatidylcholine (1-16:1, 2-16:1)  (mitochondrial membrane)
   Genes: A0A0A8L2M8_9SACH

778. MLCL (1-16:0, 2-18:1, 4-16:1):PC (1-18:0, 2-16:1) acyltransferase, mitochondrial membrane, EC 2.3.1.23
   monolysocardiolipin (1-16:0, 2-18:1, 4-16:1) + phosphatidylcholine (1-18:0, 2-16:1) => cardiolipin (1-16:0, 2-18:1, 3-16:1, 4-16:1) + 1-acylglycerophosphocholine (18:0)  (mitochondrial membrane)
   Genes: A0A0A8L2M8_9SACH

779. MLCL (1-16:0, 2-18:1, 4-16:1):PC (1-18:0, 2-16:1) acyltransferase, mitochondrial membrane (reversible), EC 2.3.1.23
   cardiolipin (1-16:0, 2-18:1, 3-16:1, 4-16:1) + 1-acylglycerophosphocholine (18:0) => monolysocardiolipin (1-16:0, 2-18:1, 4-16:1) + phosphatidylcholine (1-18:0, 2-16:1)  (mitochondrial membrane)
   Genes: A0A0A8L2M8_9SACH

780. MLCL (1-16:0, 2-18:1, 4-16:1):PC (1-18:1, 2-16:1) acyltransferase, mitochondrial membrane, EC 2.3.1.23
   monolysocardiolipin (1-16:0, 2-18:1, 4-16:1) + phosphatidylcholine (1-18:1, 2-16:1) => cardiolipin (1-16:0, 2-18:1, 3-16:1, 4-16:1) + 1-acylglycerophosphocholine (18:1)  (mitochondrial membrane)
   Genes: A0A0A8L2M8_9SACH

781. MLCL (1-16:0, 2-18:1, 4-16:1):PC (1-18:1, 2-16:1) acyltransferase, mitochondrial membrane (reversible), EC 2.3.1.23
   cardiolipin (1-16:0, 2-18:1, 3-16:1, 4-16:1) + 1-acylglycerophosphocholine (18:1) => monolysocardiolipin (1-16:0, 2-18:1, 4-16:1) + phosphatidylcholine (1-18:1, 2-16:1)  (mitochondrial membrane)
   Genes: A0A0A8L2M8_9SACH

782. MLCL (1-16:0, 2-18:1, 4-16:1):PC (1-16:1, 2-18:1) acyltransferase, mitochondrial membrane, EC 2.3.1.23
   monolysocardiolipin (1-16:0, 2-18:1, 4-16:1) + phosphatidylcholine (1-16:1, 2-18:1) => cardiolipin (1-16:0, 2-18:1, 3-18:1, 4-16:1) + 1-acylglycerophosphocholine (16:1)  (mitochondrial membrane)
   Genes: A0A0A8L2M8_9SACH

783. MLCL (1-16:0, 2-18:1, 4-16:1):PC (1-16:1, 2-18:1) acyltransferase, mitochondrial membrane (reversible), EC 2.3.1.23
   cardiolipin (1-16:0, 2-18:1, 3-18:1, 4-16:1) + 1-acylglycerophosphocholine (16:1) => monolysocardiolipin (1-16:0, 2-18:1, 4-16:1) + phosphatidylcholine (1-16:1, 2-18:1)  (mitochondrial membrane)
   Genes: A0A0A8L2M8_9SACH

784. MLCL (1-16:0, 2-18:1, 4-16:1):PC (1-18:0, 2-18:1) acyltransferase, mitochondrial membrane, EC 2.3.1.23
   monolysocardiolipin (1-16:0, 2-18:1, 4-16:1) + phosphatidylcholine (1-18:0, 2-18:1) => cardiolipin (1-16:0, 2-18:1, 3-18:1, 4-16:1) + 1-acylglycerophosphocholine (18:0)  (mitochondrial membrane)
   Genes: A0A0A8L2M8_9SACH

785. MLCL (1-16:0, 2-18:1, 4-16:1):PC (1-18:0, 2-18:1) acyltransferase, mitochondrial membrane (reversible), EC 2.3.1.23
   cardiolipin (1-16:0, 2-18:1, 3-18:1, 4-16:1) + 1-acylglycerophosphocholine (18:0) => monolysocardiolipin (1-16:0, 2-18:1, 4-16:1) + phosphatidylcholine (1-18:0, 2-18:1)  (mitochondrial membrane)
   Genes: A0A0A8L2M8_9SACH

786. MLCL (1-16:0, 2-18:1, 4-16:1):PC (1-18:1, 2-18:1) acyltransferase, mitochondrial membrane, EC 2.3.1.23
   monolysocardiolipin (1-16:0, 2-18:1, 4-16:1) + phosphatidylcholine (1-18:1, 2-18:1) => cardiolipin (1-16:0, 2-18:1, 3-18:1, 4-16:1) + 1-acylglycerophosphocholine (18:1)  (mitochondrial membrane)
   Genes: A0A0A8L2M8_9SACH

787. MLCL (1-16:0, 2-18:1, 4-16:1):PC (1-18:1, 2-18:1) acyltransferase, mitochondrial membrane (reversible), EC 2.3.1.23
   cardiolipin (1-16:0, 2-18:1, 3-18:1, 4-16:1) + 1-acylglycerophosphocholine (18:1) => monolysocardiolipin (1-16:0, 2-18:1, 4-16:1) + phosphatidylcholine (1-18:1, 2-18:1)  (mitochondrial membrane)
   Genes: A0A0A8L2M8_9SACH

788. MLCL (1-18:0, 2-16:1, 4-18:1):PC (1-18:1, 2-18:1) acyltransferase, mitochondrial membrane, EC 2.3.1.23
   monolysocardiolipin (1-18:0, 2-16:1, 4-18:1) + phosphatidylcholine (1-18:1, 2-18:1) => 1-acylglycerophosphocholine (18:1) + cardiolipin (1-18:0, 2-16:1, 3-18:1, 4-18:1)  (mitochondrial membrane)
   Genes: A0A0A8L2M8_9SACH

789. MLCL (1-18:1, 2-16:1, 4-18:1):PC (1-18:1, 2-18:1) acyltransferase, mitochondrial membrane (reversible), EC 2.3.1.23
   1-acylglycerophosphocholine (18:1) + cardiolipin (1-18:1, 2-16:1, 3-18:1, 4-18:1) => monolysocardiolipin (1-18:1, 2-16:1, 4-18:1) + phosphatidylcholine (1-18:1, 2-18:1)  (mitochondrial membrane)
   Genes: A0A0A8L2M8_9SACH

790. MLCL (1-18:1, 2-16:1, 4-18:1):PC (1-18:0, 2-18:1) acyltransferase, mitochondrial membrane, EC 2.3.1.23
   monolysocardiolipin (1-18:1, 2-16:1, 4-18:1) + phosphatidylcholine (1-18:0, 2-18:1) => 1-acylglycerophosphocholine (18:0) + cardiolipin (1-18:1, 2-16:1, 3-18:1, 4-18:1)  (mitochondrial membrane)
   Genes: A0A0A8L2M8_9SACH

791. MLCL (1-16:0, 2-16:1, 4-18:1):PC (1-18:0, 2-18:1) acyltransferase, mitochondrial membrane (reversible), EC 2.3.1.23
   1-acylglycerophosphocholine (18:0) + cardiolipin (1-16:0, 2-16:1, 3-18:1, 4-18:1) => monolysocardiolipin (1-16:0, 2-16:1, 4-18:1) + phosphatidylcholine (1-18:0, 2-18:1)  (mitochondrial membrane)
   Genes: A0A0A8L2M8_9SACH

792. MLCL (1-18:0, 2-16:1, 4-18:1):PC (1-18:0, 2-18:1) acyltransferase, mitochondrial membrane, EC 2.3.1.23
   monolysocardiolipin (1-18:0, 2-16:1, 4-18:1) + phosphatidylcholine (1-18:0, 2-18:1) => 1-acylglycerophosphocholine (18:0) + cardiolipin (1-18:0, 2-16:1, 3-18:1, 4-18:1)  (mitochondrial membrane)
   Genes: A0A0A8L2M8_9SACH

793. MLCL (1-16:1, 2-16:1, 4-18:1):PC (1-18:0, 2-18:1) acyltransferase, mitochondrial membrane (reversible), EC 2.3.1.23
   1-acylglycerophosphocholine (18:0) + cardiolipin (1-16:1, 2-16:1, 3-18:1, 4-18:1) => monolysocardiolipin (1-16:1, 2-16:1, 4-18:1) + phosphatidylcholine (1-18:0, 2-18:1)  (mitochondrial membrane)
   Genes: A0A0A8L2M8_9SACH

794. MLCL (1-16:0, 2-18:1, 4-18:1):PC (1-18:0, 2-18:1) acyltransferase, mitochondrial membrane, EC 2.3.1.23
   monolysocardiolipin (1-16:0, 2-18:1, 4-18:1) + phosphatidylcholine (1-18:0, 2-18:1) => 1-acylglycerophosphocholine (18:0) + cardiolipin (1-16:0, 2-18:1, 3-18:1, 4-18:1)  (mitochondrial membrane)
   Genes: A0A0A8L2M8_9SACH

795. MLCL (1-18:0, 2-16:1, 4-18:1):PC (1-18:0, 2-18:1) acyltransferase, mitochondrial membrane (reversible), EC 2.3.1.23
   1-acylglycerophosphocholine (18:0) + cardiolipin (1-18:0, 2-16:1, 3-18:1, 4-18:1) => monolysocardiolipin (1-18:0, 2-16:1, 4-18:1) + phosphatidylcholine (1-18:0, 2-18:1)  (mitochondrial membrane)
   Genes: A0A0A8L2M8_9SACH

796. MLCL (1-16:1, 2-18:1, 4-18:1):PC (1-18:0, 2-18:1) acyltransferase, mitochondrial membrane, EC 2.3.1.23
   monolysocardiolipin (1-16:1, 2-18:1, 4-18:1) + phosphatidylcholine (1-18:0, 2-18:1) => 1-acylglycerophosphocholine (18:0) + cardiolipin (1-16:1, 2-18:1, 3-18:1, 4-18:1)  (mitochondrial membrane)
   Genes: A0A0A8L2M8_9SACH

797. MLCL (1-18:1, 2-16:1, 4-18:1):PC (1-18:0, 2-18:1) acyltransferase, mitochondrial membrane (reversible), EC 2.3.1.23
   1-acylglycerophosphocholine (18:0) + cardiolipin (1-18:1, 2-16:1, 3-18:1, 4-18:1) => monolysocardiolipin (1-18:1, 2-16:1, 4-18:1) + phosphatidylcholine (1-18:0, 2-18:1)  (mitochondrial membrane)
   Genes: A0A0A8L2M8_9SACH